525263.3 (emmamglass/ProbioticsAndWomensHealth): Phenylalanine, tyrosine and tryptophan biosynthesis
Organism: Corynebacterium lipophiloflavum DSM 44291
18 reactions and 21 genes.
The model file names no subsystems; reactions are grouped by the subsystem or pathway that their identifiers have in BiGG, VMH, KEGG or MetaCyc, so a group may be only a fragment of its pathway.
Gene identifiers with a prefix, such as mgry:MSR1_10190, appear to be sequence matches in KEGG and can belong to other species.

reaction | equation | compartment | EC | gene rule | PMID
L-Arogenate hydro-lyase (decarboxylating) | Pretyrosine + H+ -> CO2 + L-Phenylalanine + H2O | cytosol | 4.2.1.51, 4.2.1.91 | mgry:MSR1_10190 or pfe:PSF113_2563 or cun:Cul210932_2191 or csan:E3227_04725 | -
Dahpsyn-Rxn.N | H2O + Phosphoenolpyruvate + D-Erythrose4-phosphate -> Phosphate + DAHP | cytosol | 2.5.1.54, 4.1.2.15 | csan:E3227_07495 | -
3-Dehydroquinate-Synthase-Rxn.D | DAHP -> 5-Dehydroquinate + Phosphate | cytosol | 4.2.3.4 | csan:E3227_08875 | -
3-DEHYDROQUINATE-DEHYDRATASE-RXN | 5-Dehydroquinate <-> 3-Dehydroshikimate + H2O | cytosol | 4.2.1.10 | csan:E3227_08880 | -
Shikimate 5-Dehydrogenase | NADP + Shikimate <-> NADPH + H+ + 3-Dehydroshikimate | cytosol | 1.1.1.25, 1.1.1.282 | ptp:RCA23_c30470 or csan:E3227_08855 | -
ATP:shikimate 3-phosphotransferase | Shikimate + ATP <-> ADP + H+ + 3-phosphoshikimate | cytosol | 2.7.1.71 | csan:E3227_08870 | -
3-Phosphoshikimate 1-Carboxyvinyltransferase | 3-phosphoshikimate + Phosphoenolpyruvate -> 5-O--1-Carboxyvinyl-3-phosphoshikimate + Phosphate | cytosol | 2.5.1.19 | csan:E3227_01450 | -
Chorismate Synthase | 5-O--1-Carboxyvinyl-3-phosphoshikimate -> Phosphate + Chorismate | cytosol | 4.2.3.5 | csan:E3227_08865 | -
ANS | L-Glutamine + Chorismate -> Anthranilate + Pyruvate + L-Glutamate + H+ | cytosol | 4.1.3.27 | csan:E3227_04185 or csan:E3227_04180 | -
ANPRT | Anthranilate + PRPP -> PPi + H+ + N-5-phosphoribosyl-anthranilate | cytosol | 2.4.2.18 | csan:E3227_04175 | -
Pra Isomerase | N-5-phosphoribosyl-anthranilate <-> 1-(2-carboxyphenylamino)-1-deoxyribulose 5-phosphate | cytosol | 5.3.1.24 | csan:E3227_04170 | -
1-(2-Carboxyphenylamino)-1-deoxy-D-ribulose-5-phosphate | 1-(2-carboxyphenylamino)-1-deoxyribulose 5-phosphate + H+ -> H2O + CO2 + Indoleglycerol phosphate | cytosol | 4.1.1.48 | csan:E3227_07830 or csan:E3227_04170 | -
(1S,2R)-1-C-(Indol-3-Yl)Glycerol 3-Phosphate D-Glyceraldehyde-3-Phosphate-Lyase | Indoleglycerol phosphate <-> indol + Glyceraldehyde3-phosphate | cytosol | 4.1.2.8, 4.2.1.20 | csan:E3227_04160 or csan:E3227_04165 | -
L-Serine hydro-lyase (adding indoleglycerol-phosphate) | L-Serine + indol -> L-Tryptophan + H2O | cytosol | 4.2.1.122, 4.2.1.20 | csan:E3227_04160 or csan:E3227_04165 | -
Chorismate Pyruvate-Lyase (Amino-Accepting; Anthranilate-Forming) | NH3 + Chorismate -> H2O + Pyruvate + H+ + Anthranilate | cytosol | 4.1.3.27 | csan:E3227_04185 or csan:E3227_04180 | -
Chorismate Mutase | Chorismate -> Prephenate | cytosol | 5.4.99.5 | csan:E3227_00685 | -
Prephenate Dehydratase | Prephenate + H+ -> Phenylpyruvate + H2O + CO2 | cytosol | 4.2.1.51, 4.2.1.91 | mgry:MSR1_10190 or pfe:PSF113_2563 or cun:Cul210932_2191 or csan:E3227_04725 | -
Prephenate Dehydrogenase | NAD + Prephenate -> p-hydroxyphenylpyruvate + NADH + CO2 | cytosol | 1.3.1.12 | csan:E3227_03500 | -

Genes: mgry:MSR1_10190, pfe:PSF113_2563, cun:Cul210932_2191, csan:E3227_04725, csan:E3227_08875, csan:E3227_04185, csan:E3227_04180, csan:E3227_07495, csan:E3227_04160, csan:E3227_04165, csan:E3227_01450, csan:E3227_03500, csan:E3227_07830, csan:E3227_04170, csan:E3227_08865, csan:E3227_08880, csan:E3227_08870, ptp:RCA23_c30470, csan:E3227_08855, csan:E3227_00685, csan:E3227_04175